Phosphatidylethanolamine Biosynthesis PE(16:0/22:5(4Z,7Z,10Z,13Z,16Z)) (SMP0015167, PW016039)

Organism: Homo sapiens
Category: Metabolite Pathway / Metabolic

Description
Phosphatidylethanolamines (PE) are a class of phospholipids that incorporate a phosphoric acid headgroup into a diacylglycerol backbone. They are the second most abundant phospholipid in eukaryotic cell membranes, and contrary to phosphatidylcholine, it is concentrated with phosphatidylserine in the cell membrane's inner leaflet. In Homo sapiens, there exist two phosphatidylethanolamine biosynthesis pathways. In the visualization, all enzymes that are dark green in colour are membrane-localized. The first pathway synthesizes phosphatidylethanolamine from ethanolamine via the Kennedy pathway. First, the cytosol-localized enzyme choline/ethanolamine kinase catalyzes the conversion of choline into phosphocholine. Second, choline-phosphate cytidylyltransferase, localized to the endoplasmic reticulum membrane, catalyzes the conversion of phosphocholine to CDP-choline. Last, choline/ethanolaminephosphotransferase catalyzes phosphatidylcholine biosynthesis from CDP-choline. It requires either magnesium or manganese ions as cofactors. Phosphatidylethanolamine is also synthesized from phosphatidylserine at the mitochondrial inner membrane by phosphatidylserine decarboxylase. Phosphatidylserine, itself, is synthesized using a base-exchange reaction with phosphatidylcholine. This reaction is catalyzed by phosphatidylserine synthase which is located in the endoplasmic reticulum membrane.

Steps
1. Ethanolamine + Adenosine triphosphate => Adenosine diphosphate + Hydrogen Ion + O-Phosphoethanolamine; catalysed by Choline kinase alpha (CHKA); EC 2.7.1.82
2. Cytidine triphosphate + O-Phosphoethanolamine => CDP-Ethanolamine + Pyrophosphate; catalysed by Ethanolamine-phosphate cytidylyltransferase (PCYT2); EC 2.7.7.14
3. CDP-Ethanolamine + DG(16:0/22:5(4Z,7Z,10Z,13Z,16Z)/0:0) => Cytidine monophosphate + PE(16:0/22:5(4Z,7Z,10Z,13Z,16Z)); catalysed by Choline/ethanolaminephosphotransferase 1 (CEPT1)
4. PC(16:0/22:5(4Z,7Z,10Z,13Z,16Z)) + L-Serine => Choline + PS(16:0/22:5(4Z,7Z,10Z,13Z,16Z)); catalysed by Phosphatidylserine synthase 1 (PTDSS1); EC 2.7.8.-
5. PS(16:0/22:5(4Z,7Z,10Z,13Z,16Z)) => PE(16:0/22:5(4Z,7Z,10Z,13Z,16Z)) + Carbon dioxide; catalysed by Phosphatidylserine decarboxylase proenzyme (PISD)

Linked pathways
Phosphatidylcholine Biosynthesis via PC(16:0/22:5(4Z,7Z,10Z,13Z,16Z))

Proteins
Phosphatidylserine synthase 1 (PTDSS1, P48651); Phosphatidylserine decarboxylase proenzyme (PISD, Q9UG56); Ethanolamine-phosphate cytidylyltransferase (PCYT2, Q99447); Choline/ethanolaminephosphotransferase 1 (CEPT1, Q9Y6K0); Choline kinase alpha (CHKA, P35790)

Metabolites
Adenosine diphosphate; Adenosine triphosphate; CDP-Ethanolamine; Carbon dioxide; Choline; Cytidine monophosphate; Cytidine triphosphate; DG(16:0/22:5(4Z,7Z,10Z,13Z,16Z)/0:0); Ethanolamine; Hydrogen Ion; L-Serine; O-Phosphoethanolamine; PC(16:0/22:5(4Z,7Z,10Z,13Z,16Z)); PE(16:0/22:5(4Z,7Z,10Z,13Z,16Z)); PS(16:0/22:5(4Z,7Z,10Z,13Z,16Z)); Pyrophosphate

References
PMID 22791820, PMID 10893425, PMID 19915674, PMID 1618328, PMID 16554811, PMID 15489334, PMID 9083101, PMID 14702039